Vitamin B2 metabolism in Carnobacterium maltaromaticum DSM 20342
Subsystem of AGORA2 Carnobacterium maltaromaticum DSM 20342, a genome-scale metabolic model of Carnobacterium maltaromaticum DSM 20342, version 2.01. It holds 6 reactions and 8 genes.

- 4 Fe2+ + 4 H+ + O2 => 4 Fe3+ + 2 H2O in the cytosol. Ferroxidase (EC 1.16.3.1), encoded by BR77_RS08345 or BR77_RS17525. MetaNetX MNXR2250.
- ATP + GTP => AMP + Guanosine 3-diphosphate 5-triphosphate + H+ in the cytosol. GTP diphosphokinase (EC 2.7.6.5), encoded by BR77_RS02285 or BR77_RS16530. MetaNetX MNXR69192.
- H2O + NMN => phosphate + N-Ribosylnicotinamide in the cytosol. 5-Nucleotidase (dTMP) (EC 3.1.3.35, 3.1.3.5, 3.1.3.89), encoded by BR77_RS18330 or BR77_RS10090. MetaNetX MNXR15016.
- ATP + Riboflavin => ADP + FMN + H+ in the cytosol. Riboflavin Kinase (EC 2.7.1.26), encoded by BR77_RS02085 and BR77_RS02085. KEGG R00549; MetaNetX MNXR103429.
- ATP + FMN + H+ => FAD + Diphosphate in the cytosol. FMN Adenylyltransferase (EC 2.7.7.2), encoded by BR77_RS02085 and BR77_RS02085. Rhea 17240; KEGG R00161; MetaNetX MNXR95501.
- FMN + H+ + NADH => Reduced FMN + NAD+ in the cytosol. FMN reductase (EC 1.5.1.29), encoded by BR77_RS06410. MetaNetX MNXR69003.

Genes: BR77_RS08345, BR77_RS17525, BR77_RS02085, BR77_RS06410, BR77_RS02285, BR77_RS16530, BR77_RS18330, BR77_RS10090